Pathway: Metabolic pathways - Shewanella youngdeokensis (part 1 of 5)
KEGG pathway syou01100
Organism: Shewanella youngdeokensis (Prokaryotes > Bacteria > other Gammaproteobacteria > Shewanella)
Derived from the reference map by orthology, which does not show that the pathway is active here.
Only part of this genome's gene assignments is listed here.
Class: Pathway map

[beta-Oxidation (module M00087, complete in this genome)]
1) Palmitoyl-CoA <=> trans-Hexadec-2-enoyl-CoA. Reaction R01279.
2) trans-Hexadec-2-enoyl-CoA <=> (S)-3-Hydroxyhexadecanoyl-CoA. (S)-3-Hydroxyhexadecanoyl-CoA <=> trans-Hexadec-2-enoyl-CoA + H2O (R04738, EC 4.2.1.17). Catalysed by 3-hydroxyacyl-CoA dehydrogenase / enoyl-CoA hydratase / 3-hydroxybutyryl-CoA epimerase: fadJ (RGE70_11850); 3-hydroxyacyl-CoA dehydrogenase / enoyl-CoA hydratase / 3-hydroxybutyryl-CoA epimerase / enoyl-CoA isomerase: fadB (RGE70_00065).
3) (S)-3-Hydroxyhexadecanoyl-CoA <=> 3-Oxopalmitoyl-CoA. (S)-3-Hydroxyhexadecanoyl-CoA + NAD+ <=> 3-Oxopalmitoyl-CoA + NADH + H+ (R04737, EC 1.1.1.35). Catalysed by 3-hydroxyacyl-CoA dehydrogenase / enoyl-CoA hydratase / 3-hydroxybutyryl-CoA epimerase: fadJ; 3-hydroxyacyl-CoA dehydrogenase / enoyl-CoA hydratase / 3-hydroxybutyryl-CoA epimerase / enoyl-CoA isomerase: fadB.
4) 3-Oxopalmitoyl-CoA <=> Tetradecanoyl-CoA + Acetyl-CoA. Tetradecanoyl-CoA + Acetyl-CoA <=> CoA + 3-Oxopalmitoyl-CoA (R03991, EC 2.3.1.16). Catalysed by acetyl-CoA acyltransferase: fadA (RGE70_00060).
5) Tetradecanoyl-CoA <=> trans-Tetradec-2-enoyl-CoA. Reaction R03990.
6) trans-Tetradec-2-enoyl-CoA <=> (S)-3-Hydroxytetradecanoyl-CoA. (S)-3-Hydroxytetradecanoyl-CoA <=> trans-Tetradec-2-enoyl-CoA + H2O (R04740, EC 4.2.1.17). Catalysed by 3-hydroxyacyl-CoA dehydrogenase / enoyl-CoA hydratase / 3-hydroxybutyryl-CoA epimerase: fadJ; 3-hydroxyacyl-CoA dehydrogenase / enoyl-CoA hydratase / 3-hydroxybutyryl-CoA epimerase / enoyl-CoA isomerase: fadB.
7) (S)-3-Hydroxytetradecanoyl-CoA <=> 3-Oxotetradecanoyl-CoA. (S)-3-Hydroxytetradecanoyl-CoA + NAD+ <=> 3-Oxotetradecanoyl-CoA + NADH (R04739, EC 1.1.1.35). Catalysed by 3-hydroxyacyl-CoA dehydrogenase / enoyl-CoA hydratase / 3-hydroxybutyryl-CoA epimerase: fadJ; 3-hydroxyacyl-CoA dehydrogenase / enoyl-CoA hydratase / 3-hydroxybutyryl-CoA epimerase / enoyl-CoA isomerase: fadB.
8) 3-Oxotetradecanoyl-CoA <=> Lauroyl-CoA + Acetyl-CoA. Lauroyl-CoA + Acetyl-CoA <=> CoA + 3-Oxotetradecanoyl-CoA (R03858, EC 2.3.1.16). Catalysed by acetyl-CoA acyltransferase: fadA.
9) Lauroyl-CoA <=> 2-trans-Dodecenoyl-CoA. Reaction R03857.
10) 2-trans-Dodecenoyl-CoA <=> (S)-3-Hydroxydodecanoyl-CoA. (S)-3-Hydroxydodecanoyl-CoA <=> 2-trans-Dodecenoyl-CoA + H2O (R04170, EC 4.2.1.17). Catalysed by 3-hydroxyacyl-CoA dehydrogenase / enoyl-CoA hydratase / 3-hydroxybutyryl-CoA epimerase: fadJ; 3-hydroxyacyl-CoA dehydrogenase / enoyl-CoA hydratase / 3-hydroxybutyryl-CoA epimerase / enoyl-CoA isomerase: fadB.
11) (S)-3-Hydroxydodecanoyl-CoA <=> 3-Oxododecanoyl-CoA. (S)-3-Hydroxydodecanoyl-CoA + NAD+ <=> 3-Oxododecanoyl-CoA + NADH + H+ (R04741, EC 1.1.1.35). Catalysed by 3-hydroxyacyl-CoA dehydrogenase / enoyl-CoA hydratase / 3-hydroxybutyryl-CoA epimerase: fadJ; 3-hydroxyacyl-CoA dehydrogenase / enoyl-CoA hydratase / 3-hydroxybutyryl-CoA epimerase / enoyl-CoA isomerase: fadB.
12) 3-Oxododecanoyl-CoA <=> Decanoyl-CoA + Acetyl-CoA. Decanoyl-CoA + Acetyl-CoA <=> CoA + 3-Oxododecanoyl-CoA (R04742, EC 2.3.1.16). Catalysed by acetyl-CoA acyltransferase: fadA.
13) Decanoyl-CoA <=> trans-Dec-2-enoyl-CoA. Reaction R04754.
14) trans-Dec-2-enoyl-CoA <=> (S)-Hydroxydecanoyl-CoA. (S)-Hydroxydecanoyl-CoA <=> trans-Dec-2-enoyl-CoA + H2O (R04744, EC 4.2.1.17). Catalysed by 3-hydroxyacyl-CoA dehydrogenase / enoyl-CoA hydratase / 3-hydroxybutyryl-CoA epimerase: fadJ; 3-hydroxyacyl-CoA dehydrogenase / enoyl-CoA hydratase / 3-hydroxybutyryl-CoA epimerase / enoyl-CoA isomerase: fadB.
15) (S)-Hydroxydecanoyl-CoA <=> 3-Oxodecanoyl-CoA. Reaction R04743.
16) 3-Oxodecanoyl-CoA <=> Octanoyl-CoA + Acetyl-CoA. Octanoyl-CoA + Acetyl-CoA <=> CoA + 3-Oxodecanoyl-CoA (R03778, EC 2.3.1.16). Catalysed by acetyl-CoA acyltransferase: fadA.
17) Octanoyl-CoA <=> trans-Oct-2-enoyl-CoA. Reaction R03777.
18) trans-Oct-2-enoyl-CoA <=> (S)-3-Hydroxyoctanoyl-CoA. (S)-3-Hydroxyoctanoyl-CoA <=> trans-Oct-2-enoyl-CoA + H2O (R04746, EC 4.2.1.17). Catalysed by 3-hydroxyacyl-CoA dehydrogenase / enoyl-CoA hydratase / 3-hydroxybutyryl-CoA epimerase: fadJ; 3-hydroxyacyl-CoA dehydrogenase / enoyl-CoA hydratase / 3-hydroxybutyryl-CoA epimerase / enoyl-CoA isomerase: fadB.
19) (S)-3-Hydroxyoctanoyl-CoA <=> 3-Oxooctanoyl-CoA. (S)-3-Hydroxyoctanoyl-CoA + NAD+ <=> 3-Oxooctanoyl-CoA + NADH + H+ (R04745, EC 1.1.1.35). Catalysed by 3-hydroxyacyl-CoA dehydrogenase / enoyl-CoA hydratase / 3-hydroxybutyryl-CoA epimerase: fadJ; 3-hydroxyacyl-CoA dehydrogenase / enoyl-CoA hydratase / 3-hydroxybutyryl-CoA epimerase / enoyl-CoA isomerase: fadB.
20) 3-Oxooctanoyl-CoA <=> Hexanoyl-CoA + Acetyl-CoA. Hexanoyl-CoA + Acetyl-CoA <=> CoA + 3-Oxooctanoyl-CoA (R04747, EC 2.3.1.16). Catalysed by acetyl-CoA acyltransferase: fadA.
21) Hexanoyl-CoA <=> trans-Hex-2-enoyl-CoA. Reaction R04751.
22) trans-Hex-2-enoyl-CoA <=> (S)-Hydroxyhexanoyl-CoA. (S)-Hydroxyhexanoyl-CoA <=> trans-Hex-2-enoyl-CoA + H2O (R04749, EC 4.2.1.17). Catalysed by 3-hydroxyacyl-CoA dehydrogenase / enoyl-CoA hydratase / 3-hydroxybutyryl-CoA epimerase: fadJ; 3-hydroxyacyl-CoA dehydrogenase / enoyl-CoA hydratase / 3-hydroxybutyryl-CoA epimerase / enoyl-CoA isomerase: fadB.
23) (S)-Hydroxyhexanoyl-CoA <=> 3-Oxohexanoyl-CoA. (S)-Hydroxyhexanoyl-CoA + NAD+ <=> 3-Oxohexanoyl-CoA + NADH + H+ (R04748, EC 1.1.1.35). Catalysed by 3-hydroxyacyl-CoA dehydrogenase / enoyl-CoA hydratase / 3-hydroxybutyryl-CoA epimerase: fadJ; 3-hydroxyacyl-CoA dehydrogenase / enoyl-CoA hydratase / 3-hydroxybutyryl-CoA epimerase / enoyl-CoA isomerase: fadB.
24) 3-Oxohexanoyl-CoA <=> Butanoyl-CoA + Acetyl-CoA. Acetyl-CoA + Butanoyl-CoA <=> CoA + 3-Oxohexanoyl-CoA (R01177, EC 2.3.1.16). Catalysed by acetyl-CoA acyltransferase: fadA.
25) Butanoyl-CoA <=> Crotonoyl-CoA. Reaction R01175.
26) Crotonoyl-CoA <=> (S)-3-Hydroxybutanoyl-CoA. (S)-3-Hydroxybutanoyl-CoA <=> Crotonoyl-CoA + H2O (R03026, EC 4.2.1.17). Catalysed by 3-hydroxyacyl-CoA dehydrogenase / enoyl-CoA hydratase / 3-hydroxybutyryl-CoA epimerase: fadJ; 3-hydroxyacyl-CoA dehydrogenase / enoyl-CoA hydratase / 3-hydroxybutyryl-CoA epimerase / enoyl-CoA isomerase: fadB.
27) (S)-3-Hydroxybutanoyl-CoA <=> Acetoacetyl-CoA. (S)-3-Hydroxybutanoyl-CoA + NAD+ <=> Acetoacetyl-CoA + NADH + H+ (R01975, EC 1.1.1.35). Catalysed by 3-hydroxyacyl-CoA dehydrogenase / enoyl-CoA hydratase / 3-hydroxybutyryl-CoA epimerase: fadJ; 3-hydroxyacyl-CoA dehydrogenase / enoyl-CoA hydratase / 3-hydroxybutyryl-CoA epimerase / enoyl-CoA isomerase: fadB.
28) Acetoacetyl-CoA <=> Acetyl-CoA. 2 Acetyl-CoA <=> CoA + Acetoacetyl-CoA (R00238, EC 2.3.1.16). Catalysed by acetyl-CoA acyltransferase: fadA.

[Fatty acid biosynthesis, elongation (module M00083, complete in this genome)]
1) Acetyl-[acyl-carrier protein] + Malonyl-[acyl-carrier protein] <=> Acetoacetyl-[acp]. Acetyl-[acyl-carrier protein] + Malonyl-[acyl-carrier protein] <=> Acetoacetyl-[acp] + CO2 + Acyl-carrier protein (R04355, EC 2.3.1.179, 2.3.1.41). Catalysed by 3-oxoacyl-[acyl-carrier-protein] synthase I: fabB (RGE70_11745); 3-oxoacyl-[acyl-carrier-protein] synthase II: fabF (RGE70_07370).
2) Acetoacetyl-[acp] <=> (3R)-3-Hydroxybutanoyl-[acyl-carrier protein]. Reaction R04533.
3) (3R)-3-Hydroxybutanoyl-[acyl-carrier protein] <=> But-2-enoyl-[acyl-carrier protein]. (3R)-3-Hydroxybutanoyl-[acyl-carrier protein] <=> But-2-enoyl-[acyl-carrier protein] + H2O (R04428, EC 4.2.1.59). Catalysed by 3-hydroxyacyl-[acyl-carrier protein] dehydratase / trans-2-decenoyl-[acyl-carrier protein] isomerase: fabA (RGE70_10470); 3-hydroxyacyl-[acyl-carrier-protein] dehydratase: fabZ (RGE70_12930).
4) But-2-enoyl-[acyl-carrier protein] <=> Butyryl-[acp]. Reaction R04429 or R04430.
5) Butyryl-[acp] + Malonyl-[acyl-carrier protein] <=> 3-Oxohexanoyl-[acp]. Butyryl-[acp] + Malonyl-[acyl-carrier protein] <=> 3-Oxohexanoyl-[acp] + CO2 + Acyl-carrier protein (R04952, EC 2.3.1.179, 2.3.1.41). Catalysed by 3-oxoacyl-[acyl-carrier-protein] synthase I: fabB; 3-oxoacyl-[acyl-carrier-protein] synthase II: fabF.
6) 3-Oxohexanoyl-[acp] <=> (3R)-3-Hydroxyhexanoyl-[acyl-carrier protein]. Reaction R04953.
7) (3R)-3-Hydroxyhexanoyl-[acyl-carrier protein] <=> trans-Hex-2-enoyl-[acp]. (3R)-3-Hydroxyhexanoyl-[acyl-carrier protein] <=> trans-Hex-2-enoyl-[acp] + H2O (R04954, EC 4.2.1.59). Catalysed by 3-hydroxyacyl-[acyl-carrier protein] dehydratase / trans-2-decenoyl-[acyl-carrier protein] isomerase: fabA; 3-hydroxyacyl-[acyl-carrier-protein] dehydratase: fabZ.
8) trans-Hex-2-enoyl-[acp] <=> Hexanoyl-[acp]. Reaction R04955 or R04956.
9) Hexanoyl-[acp] + Malonyl-[acyl-carrier protein] <=> 3-Oxooctanoyl-[acp]. Hexanoyl-[acp] + Malonyl-[acyl-carrier protein] <=> 3-Oxooctanoyl-[acp] + CO2 + Acyl-carrier protein (R04957, EC 2.3.1.179, 2.3.1.41). Catalysed by 3-oxoacyl-[acyl-carrier-protein] synthase I: fabB; 3-oxoacyl-[acyl-carrier-protein] synthase II: fabF.
10) 3-Oxooctanoyl-[acp] <=> (3R)-3-Hydroxyoctanoyl-[acyl-carrier protein]. Reaction R04536.
11) (3R)-3-Hydroxyoctanoyl-[acyl-carrier protein] <=> trans-Oct-2-enoyl-[acp]. (3R)-3-Hydroxyoctanoyl-[acyl-carrier protein] <=> trans-Oct-2-enoyl-[acp] + H2O (R04537, EC 4.2.1.59). Catalysed by 3-hydroxyacyl-[acyl-carrier protein] dehydratase / trans-2-decenoyl-[acyl-carrier protein] isomerase: fabA; 3-hydroxyacyl-[acyl-carrier-protein] dehydratase: fabZ.
12) trans-Oct-2-enoyl-[acp] <=> Octanoyl-[acp]. Reaction R04958 or R04959.
13) Octanoyl-[acp] + Malonyl-[acyl-carrier protein] <=> 3-Oxodecanoyl-[acp]. Octanoyl-[acp] + Malonyl-[acyl-carrier protein] <=> 3-Oxodecanoyl-[acp] + CO2 + Acyl-carrier protein (R04960, EC 2.3.1.179, 2.3.1.41). Catalysed by 3-oxoacyl-[acyl-carrier-protein] synthase I: fabB; 3-oxoacyl-[acyl-carrier-protein] synthase II: fabF.
14) 3-Oxodecanoyl-[acp] <=> (3R)-3-Hydroxydecanoyl-[acyl-carrier protein]. Reaction R04534.
15) (3R)-3-Hydroxydecanoyl-[acyl-carrier protein] <=> trans-Dec-2-enoyl-[acp]. (3R)-3-Hydroxydecanoyl-[acyl-carrier protein] <=> trans-Dec-2-enoyl-[acp] + H2O (R04535, EC 4.2.1.59). Catalysed by 3-hydroxyacyl-[acyl-carrier protein] dehydratase / trans-2-decenoyl-[acyl-carrier protein] isomerase: fabA; 3-hydroxyacyl-[acyl-carrier-protein] dehydratase: fabZ.
16) trans-Dec-2-enoyl-[acp] <=> Decanoyl-[acp]. Reaction R04961 or R04962.
17) Decanoyl-[acp] + Malonyl-[acyl-carrier protein] <=> 3-Oxododecanoyl-[acp]. Decanoyl-[acp] + Malonyl-[acyl-carrier protein] <=> 3-Oxododecanoyl-[acp] + CO2 + Acyl-carrier protein (R04963, EC 2.3.1.179, 2.3.1.41). Catalysed by 3-oxoacyl-[acyl-carrier-protein] synthase I: fabB; 3-oxoacyl-[acyl-carrier-protein] synthase II: fabF.
18) 3-Oxododecanoyl-[acp] <=> (3R)-3-Hydroxydodecanoyl-[acyl-carrier protein]. Reaction R04964.
19) (3R)-3-Hydroxydodecanoyl-[acyl-carrier protein] <=> trans-Dodec-2-enoyl-[acp]. (3R)-3-Hydroxydodecanoyl-[acyl-carrier protein] <=> trans-Dodec-2-enoyl-[acp] + H2O (R04965, EC 4.2.1.59). Catalysed by 3-hydroxyacyl-[acyl-carrier protein] dehydratase / trans-2-decenoyl-[acyl-carrier protein] isomerase: fabA; 3-hydroxyacyl-[acyl-carrier-protein] dehydratase: fabZ.
20) trans-Dodec-2-enoyl-[acp] <=> Dodecanoyl-[acyl-carrier protein]. Reaction R04724 or R04725.
21) Dodecanoyl-[acyl-carrier protein] + Malonyl-[acyl-carrier protein] <=> 3-Oxotetradecanoyl-[acp]. Dodecanoyl-[acyl-carrier protein] + Malonyl-[acyl-carrier protein] <=> 3-Oxotetradecanoyl-[acp] + CO2 + Acyl-carrier protein (R04726, EC 2.3.1.179, 2.3.1.41). Catalysed by 3-oxoacyl-[acyl-carrier-protein] synthase I: fabB; 3-oxoacyl-[acyl-carrier-protein] synthase II: fabF.
22) 3-Oxotetradecanoyl-[acp] <=> (3R)-3-Hydroxytetradecanoyl-[acyl-carrier protein]. Reaction R04566.
23) (3R)-3-Hydroxytetradecanoyl-[acyl-carrier protein] <=> trans-Tetradec-2-enoyl-[acp]. (3R)-3-Hydroxytetradecanoyl-[acyl-carrier protein] <=> trans-Tetradec-2-enoyl-[acp] + H2O (R04568, EC 4.2.1.59). Catalysed by 3-hydroxyacyl-[acyl-carrier protein] dehydratase / trans-2-decenoyl-[acyl-carrier protein] isomerase: fabA; 3-hydroxyacyl-[acyl-carrier-protein] dehydratase: fabZ.
24) trans-Tetradec-2-enoyl-[acp] <=> Tetradecanoyl-[acp]. Reaction R04966 or R04967.
25) Tetradecanoyl-[acp] + Malonyl-[acyl-carrier protein] <=> 3-Oxohexadecanoyl-[acp]. Tetradecanoyl-[acp] + Malonyl-[acyl-carrier protein] <=> 3-Oxohexadecanoyl-[acp] + CO2 + Acyl-carrier protein (R04968, EC 2.3.1.179, 2.3.1.41). Catalysed by 3-oxoacyl-[acyl-carrier-protein] synthase I: fabB; 3-oxoacyl-[acyl-carrier-protein] synthase II: fabF.
26) 3-Oxohexadecanoyl-[acp] <=> (3R)-3-Hydroxypalmitoyl-[acyl-carrier protein]. Reaction R04543.
27) (3R)-3-Hydroxypalmitoyl-[acyl-carrier protein] <=> trans-Hexadec-2-enoyl-[acp]. (3R)-3-Hydroxypalmitoyl-[acyl-carrier protein] <=> trans-Hexadec-2-enoyl-[acp] + H2O (R04544, EC 4.2.1.59). Catalysed by 3-hydroxyacyl-[acyl-carrier protein] dehydratase / trans-2-decenoyl-[acyl-carrier protein] isomerase: fabA; 3-hydroxyacyl-[acyl-carrier-protein] dehydratase: fabZ.
28) trans-Hexadec-2-enoyl-[acp] <=> Hexadecanoyl-[acp]. Reaction R04969 or R04970.

[Valine/isoleucine biosynthesis, pyruvate => valine / 2-oxobutanoate => isoleucine (module M00019, complete in this genome)]
1) Pyruvate <=> (S)-2-Acetolactate. (S)-2-Acetolactate + CO2 <=> 2 Pyruvate (R00226, EC 2.2.1.6). Catalysed by acetolactate synthase I/II/III large subunit: ilvG (RGE70_16545); acetolactate synthase I/III small subunit: ilvN (RGE70_10660); acetolactate synthase II small subunit: ilvM (RGE70_16540).
2) (S)-2-Acetolactate <=> 3-Hydroxy-3-methyl-2-oxobutanoic acid (R05071, EC 1.1.1.86). Catalysed by ketol-acid reductoisomerase: ilvC (RGE70_16550).
3) 3-Hydroxy-3-methyl-2-oxobutanoic acid => (R)-2,3-Dihydroxy-3-methylbutanoate. (R)-2,3-Dihydroxy-3-methylbutanoate + NADP+ <=> 3-Hydroxy-3-methyl-2-oxobutanoic acid + NADPH + H+ (R04440, EC 1.1.1.86). Catalysed by ketol-acid reductoisomerase: ilvC.
- Alternative to steps 2-3: (S)-2-Acetolactate => (R)-2,3-Dihydroxy-3-methylbutanoate. (R)-2,3-Dihydroxy-3-methylbutanoate + NADP+ <=> (S)-2-Acetolactate + NADPH + H+ (R04439, EC 1.1.1.86). Catalysed by ketol-acid reductoisomerase: ilvC.
4) (R)-2,3-Dihydroxy-3-methylbutanoate <=> 3-Methyl-2-oxobutanoic acid. (R)-2,3-Dihydroxy-3-methylbutanoate <=> 3-Methyl-2-oxobutanoic acid + H2O (R04441, EC 4.2.1.9). Catalysed by dihydroxy-acid dehydratase: ilvD (RGE70_16530).
5) 3-Methyl-2-oxobutanoic acid <=> L-Valine. L-Valine + 2-Oxoglutarate <=> 3-Methyl-2-oxobutanoic acid + L-Glutamate (R01214, EC 2.6.1.42). Catalysed by branched-chain amino acid aminotransferase: RGE70_16535.
6) New starting compound: 2-Oxobutanoate <=> (S)-2-Aceto-2-hydroxybutanoate. Pyruvate + 2-Oxobutanoate <=> (S)-2-Aceto-2-hydroxybutanoate + CO2 (R08648, EC 2.2.1.6). Catalysed by acetolactate synthase I/II/III large subunit: ilvG; acetolactate synthase I/III small subunit: ilvN; acetolactate synthase II small subunit: ilvM.
7) (S)-2-Aceto-2-hydroxybutanoate <=> (R)-3-Hydroxy-3-methyl-2-oxopentanoate (R05069, EC 1.1.1.86). Catalysed by ketol-acid reductoisomerase: ilvC.
8) (R)-3-Hydroxy-3-methyl-2-oxopentanoate => (R)-2,3-Dihydroxy-3-methylpentanoate. (R)-2,3-Dihydroxy-3-methylpentanoate + NADP+ <=> (R)-3-Hydroxy-3-methyl-2-oxopentanoate + NADPH + H+ (R05068, EC 1.1.1.86). Catalysed by ketol-acid reductoisomerase: ilvC.
9) (R)-2,3-Dihydroxy-3-methylpentanoate <=> (S)-3-Methyl-2-oxopentanoic acid. (R)-2,3-Dihydroxy-3-methylpentanoate <=> (S)-3-Methyl-2-oxopentanoic acid + H2O (R05070, EC 4.2.1.9). Catalysed by dihydroxy-acid dehydratase: ilvD.
10) (S)-3-Methyl-2-oxopentanoic acid <=> L-Isoleucine. L-Isoleucine + 2-Oxoglutarate <=> (S)-3-Methyl-2-oxopentanoic acid + L-Glutamate (R02199, EC 2.6.1.42). Catalysed by branched-chain amino acid aminotransferase: RGE70_16535.

[Histidine biosynthesis, PRPP => histidine (module M00026, complete in this genome)]
1) 5-Phospho-alpha-D-ribose 1-diphosphate <=> 1-(5-Phospho-D-ribosyl)-ATP. 1-(5-Phospho-D-ribosyl)-ATP + Diphosphate <=> ATP + 5-Phospho-alpha-D-ribose 1-diphosphate (R01071, EC 2.4.2.17). Catalysed by ATP phosphoribosyltransferase: hisG (RGE70_07530).
2) 1-(5-Phospho-D-ribosyl)-ATP <=> Phosphoribosyl-AMP. 1-(5-Phospho-D-ribosyl)-ATP + H2O <=> Phosphoribosyl-AMP + Diphosphate (R04035, EC 3.6.1.31). Catalysed by phosphoribosyl-AMP cyclohydrolase / phosphoribosyl-ATP pyrophosphohydrolase: hisIE (RGE70_07495).
3) Phosphoribosyl-AMP <=> 5-(5-Phospho-D-ribosylaminoformimino)-1-(5-phosphoribosyl)-imidazole-4-carboxamide. Phosphoribosyl-AMP + H2O <=> 5-(5-Phospho-D-ribosylaminoformimino)-1-(5-phosphoribosyl)-imidazole-4-carboxamide (R04037, EC 3.5.4.19). Catalysed by phosphoribosyl-AMP cyclohydrolase / phosphoribosyl-ATP pyrophosphohydrolase: hisIE.
4) 5-(5-Phospho-D-ribosylaminoformimino)-1-(5-phosphoribosyl)-imidazole-4-carboxamide <=> N-(5'-Phospho-D-1'-ribulosylformimino)-5-amino-1-(5''-phospho-D-ribosyl)-4-imidazolecarboxamide (R04640, EC 5.3.1.16). Catalysed by phosphoribosylformimino-5-aminoimidazole carboxamide ribotide isomerase: hisA (RGE70_07505).
5) N-(5'-Phospho-D-1'-ribulosylformimino)-5-amino-1-(5''-phospho-D-ribosyl)-4-imidazolecarboxamide <=> D-erythro-1-(Imidazol-4-yl)glycerol 3-phosphate. N-(5'-Phospho-D-1'-ribulosylformimino)-5-amino-1-(5''-phospho-D-ribosyl)-4-imidazolecarboxamide + L-Glutamine <=> D-erythro-1-(Imidazol-4-yl)glycerol 3-phosphate + 1-(5'-Phosphoribosyl)-5-amino-4-imidazolecarboxamide + L-Glutamate (R04558, EC 4.3.2.10). Catalysed by imidazole glycerol-phosphate synthase subunit HisF: hisF (RGE70_07500); imidazole glycerol-phosphate synthase subunit HisH: hisH (RGE70_07510).
6) D-erythro-1-(Imidazol-4-yl)glycerol 3-phosphate <=> 3-(Imidazol-4-yl)-2-oxopropyl phosphate. D-erythro-1-(Imidazol-4-yl)glycerol 3-phosphate <=> 3-(Imidazol-4-yl)-2-oxopropyl phosphate + H2O (R03457, EC 4.2.1.19). Catalysed by imidazoleglycerol-phosphate dehydratase / histidinol-phosphatase: hisB (RGE70_07515).
7) 3-(Imidazol-4-yl)-2-oxopropyl phosphate <=> L-Histidinol phosphate. L-Histidinol phosphate + 2-Oxoglutarate <=> 3-(Imidazol-4-yl)-2-oxopropyl phosphate + L-Glutamate (R03243, EC 2.6.1.9). Catalysed by histidinol-phosphate aminotransferase: hisC (RGE70_07520).
8) L-Histidinol phosphate <=> L-Histidinol. L-Histidinol phosphate + H2O <=> L-Histidinol + Orthophosphate (R03013, EC 3.1.3.15). Catalysed by imidazoleglycerol-phosphate dehydratase / histidinol-phosphatase: hisB.
9) L-Histidinol <=> L-Histidinal. L-Histidinol + NAD+ <=> L-Histidinal + NADH + H+ (R03012, EC 1.1.1.23). Catalysed by histidinol dehydrogenase: hisD (RGE70_07525).
10) L-Histidinal <=> L-Histidine. L-Histidinal + H2O + NAD+ <=> L-Histidine + NADH + H+ (R01163, EC 1.1.1.23). Catalysed by histidinol dehydrogenase: hisD.

[Heme biosynthesis, plants and bacteria, glutamate => heme (module M00121, complete in this genome)]
1) L-Glutamate <=> L-Glutamyl-tRNA(Glu). tRNA(Glu) + L-Glutamate + ATP <=> L-Glutamyl-tRNA(Glu) + Diphosphate + AMP (R05578, EC 6.1.1.17). Catalysed by glutamyl-tRNA synthetase: gltX (RGE70_06210).
2) L-Glutamyl-tRNA(Glu) <=> (S)-4-Amino-5-oxopentanoate. L-Glutamyl-tRNA(Glu) + NADPH + H+ <=> (S)-4-Amino-5-oxopentanoate + tRNA(Glu) + NADP+ (R04109, EC 1.2.1.70). Catalysed by glutamyl-tRNA reductase: hemA (RGE70_03785).
3) (S)-4-Amino-5-oxopentanoate <=> 5-Aminolevulinate. 5-Aminolevulinate <=> (S)-4-Amino-5-oxopentanoate (R02272, EC 5.4.3.8). Catalysed by glutamate-1-semialdehyde 2,1-aminomutase: hemL (RGE70_13910).
4) 5-Aminolevulinate <=> Porphobilinogen. 2 5-Aminolevulinate <=> Porphobilinogen + 2 H2O (R00036, EC 4.2.1.24). Catalysed by porphobilinogen synthase: hemB (RGE70_16155).
5) Porphobilinogen <=> Hydroxymethylbilane. 4 Porphobilinogen + H2O <=> Hydroxymethylbilane + 4 Ammonia (R00084, EC 2.5.1.61). Catalysed by hydroxymethylbilane synthase: hemC (RGE70_16405).
6) Hydroxymethylbilane <=> Uroporphyrinogen III. Reaction R03165.
7) Uroporphyrinogen III <=> Coproporphyrinogen III. Uroporphyrinogen III <=> Coproporphyrinogen III + 4 CO2 (R03197, EC 4.1.1.37). Catalysed by uroporphyrinogen decarboxylase: hemE (RGE70_01230).
8) Coproporphyrinogen III <=> Protoporphyrinogen IX. Coproporphyrinogen III + Oxygen <=> Protoporphyrinogen IX + 2 CO2 + 2 H2O (R03220, EC 1.3.3.3). Catalysed by coproporphyrinogen III oxidase: hemF (RGE70_00145). Alternatively: Coproporphyrinogen III + 2 S-Adenosyl-L-methionine <=> Protoporphyrinogen IX + 2 CO2 + 2 L-Methionine + 2 5'-Deoxyadenosine (R06895, EC 1.3.98.3). Catalysed by oxygen-independent coproporphyrinogen III oxidase: hemN (RGE70_00195).
9) Protoporphyrinogen IX <=> Protoporphyrin. Protoporphyrinogen IX + 3 Quinone <=> Protoporphyrin + 3 Hydroquinone (R09489, EC 1.3.5.3). Catalysed by menaquinone-dependent protoporphyrinogen oxidase: hemG (RGE70_00085), hemG (RGE70_00095), hemG (RGE70_03010).
10) Protoporphyrin <=> Heme. Protoporphyrin + Fe2+ <=> Heme + 2 H+ (R00310, EC 4.98.1.1). Catalysed by protoporphyrin/coproporphyrin ferrochelatase: hemH (RGE70_06565), hemH (RGE70_13125).

[KDO2-lipid A biosynthesis, Raetz pathway, LpxL-LpxM type (module M00060, complete in this genome)]
1) UDP-N-acetyl-alpha-D-glucosamine <=> UDP-3-O-(3-hydroxytetradecanoyl)-N-acetylglucosamine. (3R)-3-Hydroxytetradecanoyl-[acyl-carrier protein] + UDP-N-acetyl-alpha-D-glucosamine <=> Acyl-carrier protein + UDP-3-O-(3-hydroxytetradecanoyl)-N-acetylglucosamine (R04567, EC 2.3.1.129). Catalysed by UDP-N-acetylglucosamine acyltransferase: lpxA (RGE70_12925).
2) UDP-3-O-(3-hydroxytetradecanoyl)-N-acetylglucosamine <=> UDP-3-O-(3-hydroxytetradecanoyl)-D-glucosamine. UDP-3-O-(3-hydroxytetradecanoyl)-N-acetylglucosamine + H2O <=> UDP-3-O-(3-hydroxytetradecanoyl)-D-glucosamine + Acetate (R04587, EC 3.5.1.108). Catalysed by UDP-3-O-[3-hydroxymyristoyl] N-acetylglucosamine deacetylase: lpxC (RGE70_16995).
3) UDP-3-O-(3-hydroxytetradecanoyl)-D-glucosamine <=> UDP-2,3-bis(3-hydroxytetradecanoyl)glucosamine. UDP-3-O-(3-hydroxytetradecanoyl)-D-glucosamine + (3R)-3-Hydroxytetradecanoyl-[acyl-carrier protein] <=> UDP-2,3-bis(3-hydroxytetradecanoyl)glucosamine + Acyl-carrier protein (R04550, EC 2.3.1.191). Catalysed by UDP-3-O-[3-hydroxymyristoyl] glucosamine N-acyltransferase: lpxD (RGE70_12935).
4) UDP-2,3-bis(3-hydroxytetradecanoyl)glucosamine <=> Lipid X. Reaction R04549.
5) UDP-2,3-bis(3-hydroxytetradecanoyl)glucosamine + Lipid X <=> Lipid A disaccharide. UDP-2,3-bis(3-hydroxytetradecanoyl)glucosamine + Lipid X <=> UDP + Lipid A disaccharide (R04606, EC 2.4.1.182). Catalysed by lipid-A-disaccharide synthase: lpxB (RGE70_12920).
6) Lipid A disaccharide <=> 2,3,2'3'-Tetrakis(3-hydroxytetradecanoyl)-D-glucosaminyl-1,6-beta-D-glucosamine 1,4'-bisphosphate. ATP + Lipid A disaccharide <=> ADP + 2,3,2'3'-Tetrakis(3-hydroxytetradecanoyl)-D-glucosaminyl-1,6-beta-D-glucosamine 1,4'-bisphosphate (R04657, EC 2.7.1.130). Catalysed by tetraacyldisaccharide 4'-kinase: lpxK (RGE70_11095).
7) 2,3,2'3'-Tetrakis(3-hydroxytetradecanoyl)-D-glucosaminyl-1,6-beta-D-glucosamine 1,4'-bisphosphate <=> 3-Deoxy-D-manno-octulosonyl-lipid IV(A). 2,3,2'3'-Tetrakis(3-hydroxytetradecanoyl)-D-glucosaminyl-1,6-beta-D-glucosamine 1,4'-bisphosphate + CMP-3-deoxy-D-manno-octulosonate <=> 3-Deoxy-D-manno-octulosonyl-lipid IV(A) + CMP (R04658, EC 2.4.99.12). Catalysed by 3-deoxy-D-manno-octulosonic-acid transferase: waaA (RGE70_00260).
8) 3-Deoxy-D-manno-octulosonyl-lipid IV(A) <=> KDO2-lipid IVA. 3-Deoxy-D-manno-octulosonyl-lipid IV(A) + CMP-3-deoxy-D-manno-octulosonate <=> KDO2-lipid IVA + CMP (R05074, EC 2.4.99.13). Catalysed by 3-deoxy-D-manno-octulosonic-acid transferase: waaA.
9) KDO2-lipid IVA <=> Lauroyl-KDO2-lipid IV(A). Dodecanoyl-[acyl-carrier protein] + KDO2-lipid IVA <=> Lauroyl-KDO2-lipid IV(A) + Acyl-carrier protein (R05146, EC 2.3.1.241). Catalysed by Kdo2-lipid IVA lauroyltransferase/acyltransferase: RGE70_14685.
10) Lauroyl-KDO2-lipid IV(A) <=> KDO2-lipid A. Tetradecanoyl-[acp] + Lauroyl-KDO2-lipid IV(A) <=> KDO2-lipid A + Acyl-carrier protein (R05075, EC 2.3.1.243). Catalysed by lauroyl-Kdo2-lipid IVA myristoyltransferase: lpxM (RGE70_07485).

[Deoxyribonucleotide biosynthesis, ADP/GDP/CDP/UDP => dATP/dGTP/dCTP/dUTP (module M00053, complete in this genome)]
1) ADP <=> dADP. dADP + Thioredoxin disulfide + H2O <=> Thioredoxin + ADP (R02017, EC 1.17.4.1). Catalysed by ribonucleoside-diphosphate reductase alpha chain: nrdA (RGE70_08735); ribonucleoside-diphosphate reductase beta chain: nrdB (RGE70_08730).
2) dADP <=> dATP. ATP + dADP <=> ADP + dATP (R01137, EC 2.7.4.6). Catalysed by nucleoside-diphosphate kinase: ndk (RGE70_06470).
3) New starting compound: GDP <=> dGDP. dGDP + Thioredoxin disulfide + H2O <=> GDP + Thioredoxin (R02019, EC 1.17.4.1). Catalysed by ribonucleoside-diphosphate reductase alpha chain: nrdA; ribonucleoside-diphosphate reductase beta chain: nrdB.
4) dGDP <=> dGTP. ATP + dGDP <=> ADP + dGTP (R01857, EC 2.7.4.6). Catalysed by nucleoside-diphosphate kinase: ndk.
5) New starting compound: CDP <=> dCDP. dCDP + Thioredoxin disulfide + H2O <=> Thioredoxin + CDP (R02024, EC 1.17.4.1). Catalysed by ribonucleoside-diphosphate reductase alpha chain: nrdA; ribonucleoside-diphosphate reductase beta chain: nrdB.
6) dCDP <=> dCTP. ATP + dCDP <=> ADP + dCTP (R02326, EC 2.7.4.6). Catalysed by nucleoside-diphosphate kinase: ndk.
7) New starting compound: UDP <=> dUDP. dUDP + Thioredoxin disulfide + H2O <=> Thioredoxin + UDP (R02018, EC 1.17.4.1). Catalysed by ribonucleoside-diphosphate reductase alpha chain: nrdA; ribonucleoside-diphosphate reductase beta chain: nrdB.
8) dUDP <=> dUTP. ATP + dUDP <=> ADP + dUTP (R02331, EC 2.7.4.6). Catalysed by nucleoside-diphosphate kinase: ndk.

[Lysine biosynthesis, succinyl-DAP pathway, aspartate => lysine (module M00016, complete in this genome)]
1) L-Aspartate <=> 4-Phospho-L-aspartate. ATP + L-Aspartate <=> ADP + 4-Phospho-L-aspartate (R00480, EC 2.7.2.4). Catalysed by aspartate kinase: lysC (RGE70_02255); bifunctional aspartokinase / homoserine dehydrogenase 1: thrA (RGE70_13385).
2) 4-Phospho-L-aspartate <=> L-Aspartate 4-semialdehyde. Reaction R02291.
3) L-Aspartate 4-semialdehyde <=> (2S,4S)-4-Hydroxy-2,3,4,5-tetrahydrodipicolinate. L-Aspartate 4-semialdehyde + Pyruvate <=> (2S,4S)-4-Hydroxy-2,3,4,5-tetrahydrodipicolinate + H2O (R10147, EC 4.3.3.7). Catalysed by 4-hydroxy-tetrahydrodipicolinate synthase: dapA (RGE70_10165).
4) (2S,4S)-4-Hydroxy-2,3,4,5-tetrahydrodipicolinate <=> 2,3,4,5-Tetrahydrodipicolinate. 2,3,4,5-Tetrahydrodipicolinate + NAD+ + H2O <=> (2S,4S)-4-Hydroxy-2,3,4,5-tetrahydrodipicolinate + NADH + H+ (R04198, EC 1.17.1.8). Catalysed by 4-hydroxy-tetrahydrodipicolinate reductase: dapB (RGE70_04060). Alternatively: 2,3,4,5-Tetrahydrodipicolinate + NADP+ + H2O <=> (2S,4S)-4-Hydroxy-2,3,4,5-tetrahydrodipicolinate + NADPH + H+ (R04199, EC 1.17.1.8). Catalysed by 4-hydroxy-tetrahydrodipicolinate reductase: dapB.
5) 2,3,4,5-Tetrahydrodipicolinate <=> N-Succinyl-2-L-amino-6-oxoheptanedioate. Succinyl-CoA + 2,3,4,5-Tetrahydrodipicolinate + H2O <=> CoA + N-Succinyl-2-L-amino-6-oxoheptanedioate (R04365, EC 2.3.1.117). Catalysed by 2,3,4,5-tetrahydropyridine-2,6-dicarboxylate N-succinyltransferase: dapD (RGE70_13000).
6) N-Succinyl-2-L-amino-6-oxoheptanedioate <=> N-Succinyl-LL-2,6-diaminoheptanedioate. Reaction R04475.
7) N-Succinyl-LL-2,6-diaminoheptanedioate <=> LL-2,6-Diaminoheptanedioate. N-Succinyl-LL-2,6-diaminoheptanedioate + H2O <=> Succinate + LL-2,6-Diaminoheptanedioate (R02734, EC 3.5.1.18). Catalysed by succinyl-diaminopimelate desuccinylase: dapE (RGE70_10110).
8) LL-2,6-Diaminoheptanedioate <=> meso-2,6-Diaminoheptanedioate (R02735, EC 5.1.1.7). Catalysed by diaminopimelate epimerase: dapF (RGE70_16380).
9) meso-2,6-Diaminoheptanedioate <=> L-Lysine. meso-2,6-Diaminoheptanedioate <=> L-Lysine + CO2 (R00451, EC 4.1.1.20). Catalysed by diaminopimelate decarboxylase: lysA (RGE70_16385).

[Cobalamin biosynthesis, cobyrinate a,c-diamide => cobalamin (module M00122, complete in this genome)]
1) Cob(II)yrinate a,c diamide <=> Adenosyl cobyrinate a,c diamide. 2 ATP + 2 Cob(II)yrinate a,c diamide + [Reduced NADPH---hemoprotein reductase] <=> 2 Triphosphate + 2 Adenosyl cobyrinate a,c diamide + [Oxidized NADPH---hemoprotein reductase] (R12184, EC 2.5.1.17). Catalysed by cob(I)alamin adenosyltransferase: cobO (RGE70_03185), cobO (RGE70_08425).
2) Adenosyl cobyrinate a,c diamide <=> Adenosyl cobyrinate hexaamide. Reaction R05225.
3) Adenosyl cobyrinate hexaamide <=> Adenosyl cobinamide. ATP + Adenosyl cobyrinate hexaamide + (R)-1-Aminopropan-2-ol <=> ADP + Orthophosphate + Adenosyl cobinamide (R07302, EC 6.3.1.10). Catalysed by cobalamin biosynthesis protein CobC: cobD (RGE70_08565).
4) Adenosyl cobinamide <=> Adenosyl cobinamide phosphate. Adenosyl cobinamide + ATP <=> Adenosyl cobinamide phosphate + ADP (R05221, EC 2.7.1.156). Catalysed by adenosylcobinamide kinase / adenosylcobinamide-phosphate guanylyltransferase: cobU (RGE70_03175), cobU (RGE70_08455), cobU (RGE70_08465). Alternatively: Adenosyl cobinamide + GTP <=> Adenosyl cobinamide phosphate + GDP (R06558, EC 2.7.1.156). Catalysed by adenosylcobinamide kinase / adenosylcobinamide-phosphate guanylyltransferase: cobU.
- Alternative to steps 3-4: Adenosyl cobyrinate hexaamide <=> Adenosyl cobinamide phosphate. Adenosyl cobyrinate hexaamide + D-1-Aminopropan-2-ol O-phosphate + ATP <=> Adenosyl cobinamide phosphate + ADP + Orthophosphate (R06529, EC 6.3.1.10). Catalysed by cobalamin biosynthesis protein CobC: cobD.
5) Adenosyl cobinamide phosphate <=> Adenosine-GDP-cobinamide. Adenosyl cobinamide phosphate + GTP <=> Adenosine-GDP-cobinamide + Diphosphate (R05222, EC 2.7.7.62). Catalysed by adenosylcobinamide kinase / adenosylcobinamide-phosphate guanylyltransferase: cobU.
6) New starting compound: Dimethylbenzimidazole <=> N1-(5-Phospho-alpha-D-ribosyl)-5,6-dimethylbenzimidazole. Nicotinate D-ribonucleotide + Dimethylbenzimidazole <=> Nicotinate + N1-(5-Phospho-alpha-D-ribosyl)-5,6-dimethylbenzimidazole + H+ (R04148, EC 2.4.2.21). Catalysed by nicotinate-nucleotide--dimethylbenzimidazole phosphoribosyltransferase: cobT (RGE70_03165).
7) N1-(5-Phospho-alpha-D-ribosyl)-5,6-dimethylbenzimidazole <=> alpha-Ribazole. Reaction R04594.
8) Adenosine-GDP-cobinamide + alpha-Ribazole <=> Cobamide coenzyme. Cobamide coenzyme + GMP <=> Adenosine-GDP-cobinamide + alpha-Ribazole (R05223, EC 2.7.8.26). Catalysed by adenosylcobinamide-GDP ribazoletransferase: RGE70_03170.

[Citrate cycle, first carbon oxidation, oxaloacetate => 2-oxoglutarate (module M00010, complete in this genome)]
1) Oxaloacetate + Acetyl-CoA <=> Citrate. Citrate + CoA <=> Acetyl-CoA + H2O + Oxaloacetate (R00351, EC 2.3.3.5). Catalysed by 2-methylcitrate synthase: prpC (RGE70_08240).
2) Citrate <=> Isocitrate. Citrate <=> cis-Aconitate + H2O (R01325, EC 4.2.1.3). Catalysed by aconitate hydratase 2 / 2-methylisocitrate dehydratase: acnB (RGE70_01220). Then: Isocitrate <=> cis-Aconitate + H2O (R01900, EC 4.2.1.3). Catalysed by aconitate hydratase 2 / 2-methylisocitrate dehydratase: acnB. Alternatively: Citrate <=> Isocitrate (R01324, EC 4.2.1.3). Catalysed by aconitate hydratase 2 / 2-methylisocitrate dehydratase: acnB.
3) Isocitrate <=> 2-Oxoglutarate. Isocitrate + NADP+ <=> Oxalosuccinate + NADPH + H+ (R01899, EC 1.1.1.42). Catalysed by isocitrate dehydrogenase: RGE70_07100. Then: Oxalosuccinate <=> 2-Oxoglutarate + CO2 (R00268, EC 1.1.1.42). Catalysed by isocitrate dehydrogenase: RGE70_07100. Alternatively: Isocitrate + NADP+ <=> 2-Oxoglutarate + CO2 + NADPH + H+ (R00267, EC 1.1.1.42). Catalysed by isocitrate dehydrogenase: RGE70_07100.

[UDP-MurNAc biosynthesis, Fru-6P => UDP-MurNAc (module M00995, complete in this genome)]
1) D-Fructose 6-phosphate <=> D-Glucosamine 6-phosphate. L-Glutamine + D-Fructose 6-phosphate <=> L-Glutamate + D-Glucosamine 6-phosphate (R00768, EC 2.6.1.16). Catalysed by glutamine---fructose-6-phosphate transaminase (isomerizing): glmS (RGE70_18430).
2) D-Glucosamine 6-phosphate <=> alpha-D-Glucosamine 1-phosphate. alpha-D-Glucosamine 1-phosphate <=> D-Glucosamine 6-phosphate (R02060, EC 5.4.2.10). Catalysed by phosphoglucosamine mutase: glmM (RGE70_04100).
3) alpha-D-Glucosamine 1-phosphate <=> N-Acetyl-alpha-D-glucosamine 1-phosphate. Acetyl-CoA + alpha-D-Glucosamine 1-phosphate <=> CoA + N-Acetyl-alpha-D-glucosamine 1-phosphate (R05332, EC 2.3.1.157). Catalysed by bifunctional UDP-N-acetylglucosamine pyrophosphorylase / glucosamine-1-phosphate N-acetyltransferase: glmU (RGE70_18445).
4) N-Acetyl-alpha-D-glucosamine 1-phosphate <=> UDP-N-acetyl-alpha-D-glucosamine. UTP + N-Acetyl-alpha-D-glucosamine 1-phosphate <=> Diphosphate + UDP-N-acetyl-alpha-D-glucosamine (R00416, EC 2.7.7.23). Catalysed by bifunctional UDP-N-acetylglucosamine pyrophosphorylase / glucosamine-1-phosphate N-acetyltransferase: glmU.
